Cardiolipin Biosynthesis CL(20:5(5Z,8Z,11Z,14Z,17Z)/18:1(9Z)/16:0/20:3(11Z,14Z,17Z)) (SMP0241076)

Organism: Homo sapiens
Category: Metabolite Pathway / Metabolic

Description
Cardiolipin (CL) is an important component of the inner mitochondrial membrane where it constitutes about 20% of the total lipid composition. It is essential for the optimal function of numerous enzymes that are involved in mitochondrial energy metabolism (Wikipedia). Cardiolipin biosynthesis occurs mainly in the mitochondria, but there also exists an alternative synthesis route for CDP-diacylglycerol that takes place in the endoplasmic reticulum. This second route may supplement this pathway. All membrane-localized enzymes are coloured dark green in the image. First, dihydroxyacetone phosphate (or glycerone phosphate) from glycolysis is used by the cytosolic enzyme glycerol-3-phosphate dehydrogenase [NAD(+)] to synthesize sn-glycerol 3-phosphate. Second, the mitochondrial outer membrane enzyme glycerol-3-phosphate acyltransferase esterifies an acyl-group to the sn-1 position of sn-glycerol 3-phosphate to form 1-acyl-sn-glycerol 3-phosphate (lysophosphatidic acid or LPA). Third, the enzyme 1-acyl-sn-glycerol-3-phosphate acyltransferase converts LPA into phosphatidic acid (PA or 1,2-diacyl-sn-glycerol 3-phosphate) by esterifying an acyl-group to the sn-2 position of the glycerol backbone. PA is then transferred to the inner mitochondrial membrane to continue cardiolipin synthesis. Fourth, magnesium-dependent phosphatidate cytidylyltransferase catalyzes the conversion of PA into CDP-diacylglycerol. Fifth, CDP-diacylglycerol--glycerol-3-phosphate 3-phosphatidyltransferase synthesizes phosphatidylglycerophosphate (PGP). Sixth, phosphatidylglycerophosphatase and protein-tyrosine phosphatase dephosphorylates PGP to form phosphatidylglycerol (PG). Last, cardiolipin synthase catalyzes the synthesis of cardiolipin by transferring a phosphatidyl group from a second CDP-diacylglycerol to PG. It requires a divalent metal cation cofactor.

Reactions among these elements
1. Dihydroxyacetone phosphate + NADH => Glycerol 3-phosphate + NAD; catalyst: Glycerol-3-phosphate dehydrogenase [NAD(+)], cytoplasmic (GPD1)
2. Eicosapentaenoyl-CoA + Glycerol 3-phosphate => Coenzyme A + LysoPA(20:5(5Z,8Z,11Z,14Z,17Z)/0:0); catalyst: Glycerol-3-phosphate acyltransferase (GPAM)

Proteins
Glycerol-3-phosphate dehydrogenase [NAD(+)], cytoplasmic (GPD1, P21695); 1-Acyl-sn-glycerol-3-phosphate acyltransferase epsilon (AGPAT5, Q9NUQ2); Phosphatidate cytidylyltransferase 2 (CDS2, O95674); CDP-diacylglycerol--glycerol-3-phosphate 3-phosphatidyltransferase, mitochondrial (PGS1, Q32NB8); Phosphatidylglycerophosphatase and protein-tyrosine phosphatase 1 (PTPMT1, Q8WUK0); Cardiolipin synthase (CRLS1, Q9UJA2); Glycerol-3-phosphate acyltransferase

Genes in the diagram
GPAM

Metabolites
Coenzyme A; Cytidine monophosphate; Cytidine triphosphate; Dihydroxyacetone phosphate; Eicosapentaenoyl-CoA; Glycerol 3-phosphate; Hydrogen Ion; LysoPA(20:5(5Z,8Z,11Z,14Z,17Z)/0:0); NAD; NADH; Oleoyl-CoA; PA(20:5(5Z,8Z,11Z,14Z,17Z)/18:1(9Z)); PG(16:0/16:0); Phosphate; Pyrophosphate; Water

References
PMID 16678169, PMID 21173190, PMID 22409430, PMID 16460752, PMID 24549054, PMID 7772607, PMID 14702039, PMID 17974005